# Styrene degradation - Anaeromyxobacter sp. K
KEGG pathway ank00643
Organism: Anaeromyxobacter sp. K (Prokaryotes > Bacteria > Myxococcota > Anaeromyxobacter)
Derived from the reference map by orthology, which does not show that the pathway is active here.
Only part of this genome's gene assignments is listed here.
Class: Metabolism > Xenobiotics biodegradation and metabolism

Reactions
4-Maleylacetoacetate <=> 4-Fumarylacetoacetate (R03181, EC 5.2.1.2). Catalysed by maleylacetoacetate isomerase: AnaeK_3502.
Acrylamide => Acrylic acid. Acrylic acid + Ammonia <=> Acrylamide + H2O (R05551, EC 3.5.1.4). Catalysed by amidase: AnaeK_3007.
2-Phenylacetamide => Phenylacetic acid. 2-Phenylacetamide + H2O <=> Phenylacetic acid + Ammonia (R02540, EC 3.5.1.4). Catalysed by amidase: AnaeK_3007.
